SRR9205993.asm1 (Gibbons-Lab/2021_microbiome_course_data): Methylglyoxal Metabolism
Organism: an organism or community that the file does not name
4 reactions and 9 genes.
The model file names no subsystems; reactions are grouped by the subsystem or pathway that their identifiers have in BiGG, VMH, KEGG or MetaCyc, so a group may be only a fragment of its pathway.

1. Aminoacetone:oxygen oxidoreductase(deaminating)(flavin-containing) (AACTOOR), EC 1.4.3.21, 1.4.3.4, 1.4.3.6
   Aminoacetone + H2O + O2 → Hydrogen peroxide + Methylglyoxal + Ammonium  (cytosol)
   Rhea 28186, 28187; KEGG R02529; MetaNetX MNXR95149

2. Aldose reductase (methylglyoxal) (ALR2), EC 1.1.1.-
   H+ + Methylglyoxal + NADPH → Acetol cytosol + NADP+  (cytosol)
   Genes: k141_24_52 or k141_25_32 or k141_37_201 or k141_43_395 or k141_43_52 or k141_43_77 or k141_43_79 or k141_7_208
   Rhea 27986, 27987; KEGG R02528; MetaNetX MNXR95788

3. D-Lactaldehyde:NAD+ 1-oxidoreductase (LALDO2x), EC 1.1.1.78, 1.1.1.79
   H+ + Methylglyoxal + NADH → D-Lactaldehyde + NAD+  (cytosol)
   Genes: k141_43_79
   Rhea 24528, 24529; KEGG R02527; MetaNetX MNXR101008

4. Hydroxyacylglutathione hydrolase (GLYOX), EC 3.1.2.6
   H2O + (R)-S-Lactoylglutathione → Reduced glutathione + H+ + D-Lactate  (cytosol)
   Genes: k141_43_289
   Rhea 25245, 25246; KEGG R01736; MetaNetX MNXR100353

Genes: k141_24_52, k141_25_32, k141_37_201, k141_43_395, k141_43_52, k141_43_77, k141_43_79, k141_7_208, k141_43_289